The Consensus Genome-Scale Metabolic Model of Yeast (hongzhonglu/digital_cell_course): Nitrogen metabolism
Organism: Saccharomyces cerevisiae S288C
7 reactions and 3 genes.

reaction | equation | compartment | EC | gene rule | PMID
bicarbonate formation | CO2 + H2O <=> bicarbonate + H+ | mitochondrion | - | - | -
bicarbonate formation | CO2 + H2O <=> bicarbonate + H+ | nucleus | - | - | -
bicarbonate formation | CO2 + H2O <=> bicarbonate + H+ | cytoplasm | - | NCE103 [YNL036W] | -
bicarbonate formation | CO2 + H2O <=> bicarbonate + H+ | extracellular | - | - | -
nitric oxide, NADH2:oxygen oxidoreductase | NADH + 2 oxygen + 2 nitric oxide => H+ + NAD + 2 nitrate | cytoplasm | 1.14.12.17 | YHB1 [YGR234W] | -
nitric oxide, NADPH2:oxygen oxidoreductase | NADPH + 2 oxygen + 2 nitric oxide => H+ + NADP(+) + 2 nitrate | cytoplasm | 1.14.12.17 | YHB1 [YGR234W] | -
ethylnitronate:oxygen 2-oxidoreductase (nitrite-forming) | FMNH2 + oxygen + Ethylnitronate <=> acetaldehyde + FMN + 2 H+ + H2O + Nitrite | cytoplasm | 1.13.12.16 | YJR149W | -

Genes: NCE103, YHB1, YJR149W